One subsystem of HMRcore (BIMIB-DISCo/scFBA), a genome-scale metabolic model of an organism or community that the file does not name: 14 reactions and 25 genes.

1. ACLY, EC 2.3.3.8
   citratec + ATPc + CoAc -> Pic + ADPc + OAAc + acetyl_CoAc  (cytosol)
   Genes: HGNC:115

2. FH2, EC 4.2.1.2
   H2Oc + fumaratec <-> malatec  (cytosol)
   Genes: HGNC:3700

3. MDH1, EC 1.1.1.37
   NADc + malatec -> Hc + NADHc + OAAc  (cytosol)
   Genes: HGNC:17836 or HGNC:6970

4. cACO, EC 4.2.1.3
   citratec <-> isocitratec  (cytosol)
   Genes: HGNC:117

5. IDH1, EC 1.1.1.42
   NADPc + isocitratec -> Hc + AKGc + CO2c + NADPHc  (cytosol)
   Genes: HGNC:5382

6. Citrate synthase, EC 2.3.3.1
   OAAm + acetyl_CoAm + H2Om -> CoAm + citratem  (mitochondrion)
   Genes: HGNC:2422

7. AKGDH, EC 1.2.4.2
   CoAm + NADm + AKGm -> Hm + NADHm + CO2m + succinyl_CoAm  (mitochondrion)
   Genes: HGNC:21350 and HGNC:2898 and HGNC:2911 and HGNC:8124

8. IDH3, EC 1.1.1.41
   NADm + isocitratem <-> Hm + NADHm + CO2m + AKGm  (mitochondrion)
   Genes: HGNC:5386 and HGNC:5385 and HGNC:5384

9. IDH2, EC 1.1.1.42
   isocitratem + NADPm <-> Hm + CO2m + AKGm + NADPHm  (mitochondrion)
   Genes: HGNC:5383

10. Malate dehydrogenase (ubiquinone 8 as acceptor), EC 1.1.1.37
   NADm + malatem <-> Hm + OAAm + NADHm  (mitochondrion)
   Genes: HGNC:6971

11. SCS, EC 6.2.1.4
   Pim + succinyl_CoAm + GDPm <-> CoAm + succinatem + GTPm  (mitochondrion)
   Genes: HGNC:11449 and HGNC:11450

12. SDH, EC 1.3.5.1
   succinatem + FADm -> fumaratem + FADH2m  (mitochondrion)
   Genes: HGNC:10680 and HGNC:10683 and HGNC:10682 and HGNC:10681 and HGNC:3481 and HGNC:3482
   Note: aggiunti i geni del per il trasferimento di elettroni, la reazione avviene nel complex II

13. FH1, EC 4.2.1.2
   H2Om + fumaratem <-> malatem  (mitochondrion)
   Genes: HGNC:3700

14. mACO, EC 4.2.1.3
   citratem <-> isocitratem  (mitochondrion)
   Genes: HGNC:118 or HGNC:117

Subsystem: Tricarboxylic-acid-cycle